SRR9205623.asm1 (Gibbons-Lab/2021_microbiome_course_data): Sulfur metabolism
Organism: an organism or community that the file does not name
3 reactions and 1 gene.
The model file names no subsystems; reactions are grouped by the subsystem or pathway that their identifiers have in BiGG, VMH, KEGG or MetaCyc, so a group may be only a fragment of its pathway.

1. Adenosine 5'-phosphosulfate reductase; (APSR), EC 1.8.4.10
   Adenosine 5'-phosphosulfate + Reduced thioredoxin -> AMP + 2 H+ + Sulfite + Oxidized thioredoxin  (cytosol)
   Genes: k141_46_36

2. FMNH2 dependent monooxygenase  pentanesulfonate (FDMO5)
   Reduced FMN + O2 + Pentanesulfonate -> FMN C17H19N4O9P + H2O + H+ + Pentanal + Sulfite  (cytosol)

3. Metanesulfonate reductase  NADPH2 (MSULR), EC 1.8.2.2
   Methanethiol + 3 H2O + 3 NADP+ <-> 4 H+ + Methanesulfonate + 3 NADPH  (cytosol)